One subsystem of AGORA2 Helicobacter pylori Hp M4, a genome-scale metabolic model of Helicobacter pylori Hp M4, version 2.01: 148 reactions and 34 genes.
Reactions are grouped by the subsystem they have in other AGORA2 strains.

reaction | equation | compartment | EC | gene rule | PMID
S-adenosylhomocysteine nucleosidase | S-Adenosyl-L-homocysteine + Water => Adenine + S-Ribosyl-L-homocysteine | cytoplasm | 3.2.2.9 | - | -
14-methyl-hexa-decanoyl-ACP[acyl-carrier-protein] transferase | 14-methyl-hexa-decanoyl-ACP + Coenzyme A <=> acyl carrier protein + fa12coa,Anteiso-C17:0 CoA Anteisoheptadecanoyl-CoA | cytoplasm | 2.3.1.180 | WP_001199019.1 or DV52_RS01360 | -
2-methylbutanoyl-CoA[acyl-carrier-protein] transferase | 2-methylbutanoyl-CoA(4-) + acyl carrier protein <=> 2-methylbutanoyl-ACP,2-methylbutyryl-ACP + Coenzyme A | cytoplasm | 2.3.1.180 | DV52_RS01360 or WP_001199019.1 | -
12-methyl-tetra-decanoyl-ACP[acyl-carrier-protein] transferase | 12-methyl-tetra-decanoyl-ACP + Coenzyme A <=> acyl carrier protein + fa4coa,Anteiso-C15:0 CoA Anteisopentadecanoyl-CoA | cytoplasm | 2.3.1.180 | DV52_RS01360 or WP_001199019.1 | -
2-methylpropionyl-CoA[acyl-carrier-protein] transferase | acyl carrier protein + isobutyryl-CoA(4-) <=> 2-methylpropionyl-ACP,isobutyryl-ACP + Coenzyme A | cytoplasm | 2.3.1.180 | WP_001199019.1 or DV52_RS01360 | -
14-methyl-pentadecanoyl-ACP[acyl-carrier-protein] transferase | 14-methyl-pentadecanoyl-ACP + Coenzyme A <=> acyl carrier protein + fa6coa,Iso-C16:0 CoA Isohexadecanoyl-CoA | cytoplasm | 2.3.1.180 | WP_001199019.1 or DV52_RS01360 | -
15-methyl-hexa-decanoyl-ACP[acyl-carrier-protein] transferase | 15-methyl-hexa-decanoyl-ACP + Coenzyme A <=> acyl carrier protein + fa11coa, Iso-C17:0 CoA Isoheptadecanoyl-CoA | cytoplasm | 2.3.1.180 | DV52_RS01360 or WP_001199019.1 | -
13-methyl-tetra-decanoyl-ACP[acyl-carrier-protein] transferase | 13-methyl-tetra-decanoyl-ACP + Coenzyme A <=> acyl carrier protein + fa3coa,Iso-C15:0 CoA Isopentadecanoyl-CoA | cytoplasm | 2.3.1.180 | WP_001199019.1 or DV52_RS01360 | -
12-methyl-tridecanoyl-ACP[acyl-carrier-protein] transferase | 12-methyl-tridecanoyl-ACP + Coenzyme A <=> acyl carrier protein + fa1coa,Iso-C14:0 CoA Isotetradecanoyl-CoA | cytoplasm | 2.3.1.180 | DV52_RS01360 or WP_001199019.1 | -
3-methylbutanoyl-CoA[acyl-carrier-protein] transferase | acyl carrier protein + Isovaleryl-CoA <=> 3-methylbutanoyl-ACP,isovaleryl-ACP + Coenzyme A | cytoplasm | 2.3.1.180 | DV52_RS01360 or WP_001199019.1 | -
Malonyl CoAacyl carrier protein S malonyltransferase | acyl carrier protein + Malonyl-CoA => Coenzyme A + Malonyl-[acyl-carrier protein] | cytoplasm | - | DV52_RS01360 or WP_001199019.1 | -
hexadecanoyl-ACP[acyl-carrier-protein] transferase | Coenzyme A + Palmitoyl-ACP (n-C16:0ACP) <=> acyl carrier protein + Palmitoyl-CoA (n-C16:0CoA) | cytoplasm | 2.3.1.180 | WP_001199019.1 or DV52_RS01360 | -
stearyl-ACP[acyl-carrier-protein] transferase | Coenzyme A + Octadecanoyl-ACP (n-C18:0ACP) <=> acyl carrier protein + Stearoyl-CoA (n-C18:0CoA) | cytoplasm | 2.3.1.180 | DV52_RS01360 or WP_001199019.1 | -
tetradecanoyl-ACP[acyl-carrier-protein] transferase | Coenzyme A + Myristoyl-ACP (n-C14:0ACP) <=> acyl carrier protein + Tetradecanoyl-CoA (n-C14:0CoA) | cytoplasm | 2.3.1.180 | DV52_RS01360 or WP_001199019.1 | -
myristoyl-1-acylglycerol-3-phosphate O-acyltransferase | 1-tetradecanoyl-sn-glycerol 3-phosphate + Tetradecanoyl-CoA (n-C14:0CoA) => Coenzyme A + 1,2-ditetradecanoyl-sn-glycerol 3-phosphate | cytoplasm | 2.3.1.51 | WP_000841635.1 or DV52_RS07715 | -
CDP-diacylglycerol synthetase (n-C14:0) | CTP + proton + 1,2-ditetradecanoyl-sn-glycerol 3-phosphate => CDP-1,2-ditetradecanoylglycerol + Diphosphate | cytoplasm | 2.7.7.41 | DV52_RS07985 or WP_000656956.1 or DV52_RS01950 | -
CDP-Diacylglycerol pyrophostatase (n-C14:0) | CDP-1,2-ditetradecanoylglycerol + Water => CMP + 2 proton + 1,2-ditetradecanoyl-sn-glycerol 3-phosphate | cytoplasm | 3.6.1.26 | DV52_RS05540 | -
Phosphatidylglycerol synthase (n-C14:0) | CDP-1,2-ditetradecanoylglycerol + Glycerol 3-phosphate => CMP + proton + Phosphatidylglycerophosphate (ditetradecanoyl, n-C14:0) | cytoplasm | 2.7.8.5 | WP_000866197.1 or DV52_RS03005 | -
phosphatidylglycerol phosphate phosphatase (n-C14:0) | Water + Phosphatidylglycerophosphate (ditetradecanoyl, n-C14:0) => Phosphatidylglycerol (ditetradecanoyl, n-C14:0) + hydrogenphosphate | cytoplasm | 3.1.3.27 | WP_000357117.1 or DV52_RS04875 | -
myristoyl-cardiolipin synthase | 2 Phosphatidylglycerol (ditetradecanoyl, n-C14:0) <=> cardiolipin (tetratetradecanoyl, n-C14:0) + Glycerol | cytoplasm | 2.7.8.- | DV52_RS01825 | -
palmitoyl-cardiolipin synthase | 2 Phosphatidylglycerol (dihexadecanoyl, n-C16:0) <=> cardiolipin (tetrahexadecanoyl, n-C16:0) + Glycerol | cytoplasm | 2.7.8.- | DV52_RS01825 | -
stearoyl-cardiolipin synthase | 2 Phosphatidylglycerol (dioctadecanoyl, n-C18:0) <=> cardiolipin (tetraoctadecanoyl, n-C18:0) + Glycerol | cytoplasm | 2.7.8.- | DV52_RS01825 | -
anteisopentadecanoyl-cardiolipin synthase | 2 Phosphatidylglycerol (12-methyl-tetradecanoyl, anteiso-C15) <=> cardiolipin (12-methyl-tetradecanoyl, anteiso-C15) + Glycerol | cytoplasm | 2.7.8.- | DV52_RS01825 | -
anteisoheptadecanoyl-cardiolipin synthase | 2 Phosphatidylglycerol (14-methyl-hexadecanoyl, anteiso-C17) <=> cardiolipin (14-methyl-hexadecanoyl, anteiso-C17) + Glycerol | cytoplasm | 2.7.8.- | DV52_RS01825 | -
isotetradecanoyl-cardiolipin synthase | 2 Phosphatidylglycerol (12-methyltridecanoyl, iso-C14) <=> cardiolipin (12-methyl-tridecanoyl, iso-C14) + Glycerol | cytoplasm | 2.7.8.- | DV52_RS01825 | -
isopentadecanoyl-cardiolipin synthase | 2 Phosphatidylglycerol (13-methyltetradecanoyl, iso-C15) <=> cardiolipin (13-methyl-tetradecanoyl, iso-C15) + Glycerol | cytoplasm | 2.7.8.- | DV52_RS01825 | -
isohexadecanoyl-cardiolipin synthase | 2 Phosphatidylglycerol (14-methylpentadecanoyl, iso-C16) <=> cardiolipin (14-methyl-pentadecanoyl, iso-C16) + Glycerol | cytoplasm | 2.7.8.- | DV52_RS01825 | -
isoheptadecanoyl-cardiolipin synthase | 2 Phosphatidylglycerol (15-methyl-hexadecanoyl, iso-C17) <=> cardiolipin (15-methyl-hexadecanoyl, iso-C17) + Glycerol | cytoplasm | 2.7.8.- | DV52_RS01825 | -
Phosphatidylserine syntase (n-C14:0) | CDP-1,2-ditetradecanoylglycerol + L-serine => CMP + proton + phosphatidylserine (ditetradecanoyl, n-C14:0) | cytoplasm | 2.7.8.8 | WP_001122196.1 or DV52_RS02735 | -
Phosphatidylserine decarboxylase (n-C14:0) | proton + phosphatidylserine (ditetradecanoyl, n-C14:0) => Carbon dioxide + phosphatidylethanolamine (ditetradecanoyl, n-C14:0) | cytoplasm | 4.1.1.65 | WP_000226171.1 | -
stearoyl-1-acylglycerol-3-phosphate O-acyltransferase | 1-octadecanoyl-sn-glycerol 3-phosphate + Stearoyl-CoA (n-C18:0CoA) => Coenzyme A + 1,2-dioctadecanoyl-sn-glycerol 3-phosphate | cytoplasm | 2.3.1.51 | WP_000841635.1 or DV52_RS07715 | -
CDP-diacylglycerol synthetase (n-C18:0) | CTP + proton + 1,2-dioctadecanoyl-sn-glycerol 3-phosphate => CDP-1,2-dioctadecanoylglycerol + Diphosphate | cytoplasm | 2.7.7.41 | DV52_RS07985 or WP_000656956.1 or DV52_RS01950 | -
CDP-Diacylglycerol pyrophostatase (n-C18:0) | CDP-1,2-dioctadecanoylglycerol + Water => CMP + 2 proton + 1,2-dioctadecanoyl-sn-glycerol 3-phosphate | cytoplasm | 3.6.1.26 | DV52_RS05540 | -
Phosphatidylglycerol synthase (n-C18:0) | CDP-1,2-dioctadecanoylglycerol + Glycerol 3-phosphate => CMP + proton + Phosphatidylglycerophosphate (dioctadecanoyl, n-C18:0) | cytoplasm | 2.7.8.5 | DV52_RS03005 or WP_000866197.1 | -
phosphatidylglycerol phosphate phosphatase (n-C18:0) | Water + Phosphatidylglycerophosphate (dioctadecanoyl, n-C18:0) => Phosphatidylglycerol (dioctadecanoyl, n-C18:0) + hydrogenphosphate | cytoplasm | 3.1.3.27 | WP_000357117.1 or DV52_RS04875 | -
Phosphatidylserine syntase (n-C18:0) | CDP-1,2-dioctadecanoylglycerol + L-serine => CMP + proton + phosphatidylserine (dioctadecanoyl, n-C18:0) | cytoplasm | 2.7.8.8 | DV52_RS02735 or WP_001122196.1 | -
Phosphatidylserine decarboxylase (n-C18:0) | proton + phosphatidylserine (dioctadecanoyl, n-C18:0) => Carbon dioxide + phosphatidylethanolamine (dioctadecanoyl, n-C18:0) | cytoplasm | 4.1.1.65 | WP_000226171.1 | -
palmitoyl-1-acylglycerol-3-phosphate O-acyltransferase | 1-hexadecanoyl-sn-glycerol 3-phosphate + Palmitoyl-CoA (n-C16:0CoA) => Coenzyme A + 1,2-dihexadecanoyl-sn-glycerol 3-phosphate | cytoplasm | 2.3.1.51 | WP_000841635.1 or DV52_RS07715 | -
CDP-diacylglycerol synthetase (n-C16:0) | CTP + proton + 1,2-dihexadecanoyl-sn-glycerol 3-phosphate => CDP-1,2-dihexadecanoylglycerol + Diphosphate | cytoplasm | 2.7.7.41 | DV52_RS01950 or WP_000656956.1 or DV52_RS07985 | -
CDP-Diacylglycerol pyrophostatase (n-C16:0) | CDP-1,2-dihexadecanoylglycerol + Water => CMP + 2 proton + 1,2-dihexadecanoyl-sn-glycerol 3-phosphate | cytoplasm | 3.6.1.26 | DV52_RS05540 | -
Phosphatidylglycerol synthase (n-C16:0) | CDP-1,2-dihexadecanoylglycerol + Glycerol 3-phosphate => CMP + proton + Phosphatidylglycerophosphate (dihexadecanoyl, n-C16:0) | cytoplasm | 2.7.8.5 | DV52_RS03005 or WP_000866197.1 | -
phosphatidylglycerol phosphate phosphatase (n-C16:0) | Water + Phosphatidylglycerophosphate (dihexadecanoyl, n-C16:0) => Phosphatidylglycerol (dihexadecanoyl, n-C16:0) + hydrogenphosphate | cytoplasm | 3.1.3.27 | DV52_RS04875 or WP_000357117.1 | -
Phosphatidylserine syntase (n-C16:0) | CDP-1,2-dihexadecanoylglycerol + L-serine => CMP + proton + phosphatidylserine (dihexadecanoyl, n-C16:0) | cytoplasm | 2.7.8.8 | DV52_RS02735 or WP_001122196.1 | -
Phosphatidylserine decarboxylase (n-C16:0) | proton + phosphatidylserine (dihexadecanoyl, n-C16:0) => Carbon dioxide + phosphatidylethanolamine (dihexadecanoyl, n-C16:0) | cytoplasm | 4.1.1.65 | WP_000226171.1 | -
isotetradecanoyl-1-acylglycerol-3-phosphate O-acyltransferase | 1-isotetradecanoyl-sn-glycerol 3-phosphate (12-methyl-tridecanoyl, iso-C14) + fa1coa,Iso-C14:0 CoA Isotetradecanoyl-CoA => Coenzyme A + proton + 1,2-diisotetradecanoyl-sn-glycerol 3-phosphate (12-methyl-tridecanoyl, iso-C14) | cytoplasm | 2.3.1.51 | WP_000841635.1 or DV52_RS07715 | -
isotetradecanoyl-phosphatidate cytidylyltransferase | CTP + proton + 1,2-diisotetradecanoyl-sn-glycerol 3-phosphate (12-methyl-tridecanoyl, iso-C14) => CDP-1,2-diisotetradecanoylglycerol (12-methyl-tridecanoyl, iso-C14) + Diphosphate | cytoplasm | 2.7.7.41 | DV52_RS07985 or WP_000656956.1 or DV52_RS01950 | -
isotetradecanoyl-CDPdiacylglycerolsn-glycerol-3-phosphate 3-phosphatidyltransferase | CDP-1,2-diisotetradecanoylglycerol (12-methyl-tridecanoyl, iso-C14) + Glycerol 3-phosphate => CMP + proton + Phosphatidylglycerophosphate (12-methyltridecanoyl, iso-C14) | cytoplasm | 2.7.8.5 | WP_000866197.1 or DV52_RS03005 | -
isotetradecanoyl-Phosphatidylglycerophosphate phosphohydrolase | Water + Phosphatidylglycerophosphate (12-methyltridecanoyl, iso-C14) => Phosphatidylglycerol (12-methyltridecanoyl, iso-C14) + hydrogenphosphate | cytoplasm | 3.1.3.27 | DV52_RS04875 or WP_000357117.1 | -
isotetradecanoyl-CDPdiacylglycerol-serine O-phosphatidyltransferase | CDP-1,2-diisotetradecanoylglycerol (12-methyl-tridecanoyl, iso-C14) + L-serine => CMP + proton + Phosphatidylserine (12-methyl-tridecanoyl, iso-C14) | cytoplasm | 2.7.8.8 | DV52_RS02735 or WP_001122196.1 | -
isotetradecanoyl-phosphatidylserine decarboxylase | proton + Phosphatidylserine (12-methyl-tridecanoyl, iso-C14) => Carbon dioxide + Phosphatidylethanolamine (12-methyl-tridecanoyl, iso-C14) | cytoplasm | 4.1.1.65 | WP_000226171.1 | -
isotetradecanoyl-glycerol-3-phosphate O-acyltransferase | Glycerol 3-phosphate + proton + fa1coa,Iso-C14:0 CoA Isotetradecanoyl-CoA => 1-isotetradecanoyl-sn-glycerol 3-phosphate (12-methyl-tridecanoyl, iso-C14) + Coenzyme A | cytoplasm | 2.3.1.15 | WP_001879001.1 or (DV52_RS00370 and DV52_RS01880) | -
isopentadecanoyl-1-acylglycerol-3-phosphate O-acyltransferase | 1-isopentadecanoyl-sn-glycerol 3-phosphate (13-methyl-tetradecanoyl, iso-C15) + fa3coa,Iso-C15:0 CoA Isopentadecanoyl-CoA => Coenzyme A + proton + 1,2-diisopentadecanoyl-sn-glycerol 3-phosphate (13-methyl-tetradecanoyl, iso-C15) | cytoplasm | 2.3.1.51 | DV52_RS07715 or WP_000841635.1 | -
isopentadecanoyl-phosphatidate cytidylyltransferase | CTP + proton + 1,2-diisopentadecanoyl-sn-glycerol 3-phosphate (13-methyl-tetradecanoyl, iso-C15) => CDP-1,2-diisopentadecanoylglycerol (13-methyl-tetradecanoyl, iso-C15) + Diphosphate | cytoplasm | 2.7.7.41 | WP_000656956.1 or DV52_RS07985 or DV52_RS01950 | -
isopentadecanoyl-CDPdiacylglycerolsn-glycerol-3-phosphate 3-phosphatidyltransferase | CDP-1,2-diisopentadecanoylglycerol (13-methyl-tetradecanoyl, iso-C15) + Glycerol 3-phosphate => CMP + proton + Phosphatidylglycerophosphate (13-methyltetradecanoyl, iso-C15) | cytoplasm | 2.7.8.5 | DV52_RS03005 or WP_000866197.1 | -
isopentadecanoyl-Phosphatidylglycerophosphate phosphohydrolase | Water + Phosphatidylglycerophosphate (13-methyltetradecanoyl, iso-C15) => Phosphatidylglycerol (13-methyltetradecanoyl, iso-C15) + hydrogenphosphate | cytoplasm | 3.1.3.27 | DV52_RS04875 or WP_000357117.1 | -
isopentadecanoyl-CDPdiacylglycerol-serine O-phosphatidyltransferase | CDP-1,2-diisopentadecanoylglycerol (13-methyl-tetradecanoyl, iso-C15) + L-serine => CMP + proton + Phosphatidylserine (13-methyl-tetradecanoyl, iso-C15) | cytoplasm | 2.7.8.8 | WP_001122196.1 or DV52_RS02735 | -
isopentadecanoyl-phosphatidylserine decarboxylase | proton + Phosphatidylserine (13-methyl-tetradecanoyl, iso-C15) => Carbon dioxide + Phosphatidylethanolamine (13-methyl-tetradecanoyl, iso-C15) | cytoplasm | 4.1.1.65 | WP_000226171.1 | -
isopentadecanoyl-glycerol-3-phosphate O-acyltransferase | Glycerol 3-phosphate + proton + fa3coa,Iso-C15:0 CoA Isopentadecanoyl-CoA => 1-isopentadecanoyl-sn-glycerol 3-phosphate (13-methyl-tetradecanoyl, iso-C15) + Coenzyme A | cytoplasm | 2.3.1.15 | WP_001879001.1 or (DV52_RS01880 and DV52_RS00370) | -
isoheptadecanoyl-1-acylglycerol-3-phosphate O-acyltransferase | 1-isoheptadecanoyl-sn-glycerol 3-phosphate (15-methyl-hexadecanoyl, iso-C17) + fa11coa, Iso-C17:0 CoA Isoheptadecanoyl-CoA => Coenzyme A + 1,2-diisoheptadecanoyl-sn-glycerol 3-phosphate (15-methyl-hexadecanoyl, iso-C17) | cytoplasm | 2.3.1.51 | WP_000841635.1 or DV52_RS07715 | -
isoheptadecanoyl-phosphatidate cytidylyltransferase | CTP + proton + 1,2-diisoheptadecanoyl-sn-glycerol 3-phosphate (15-methyl-hexadecanoyl, iso-C17) => CDP-1,2-diisoheptadecanoylglycerol (15-methyl-hexadecanoyl, iso-C17) + Diphosphate | cytoplasm | 2.7.7.41 | DV52_RS01950 or WP_000656956.1 or DV52_RS07985 | -
isoheptadecanoyl-CDPdiacylglycerolsn-glycerol-3-phosphate 3-phosphatidyltransferase | CDP-1,2-diisoheptadecanoylglycerol (15-methyl-hexadecanoyl, iso-C17) + Glycerol 3-phosphate => CMP + proton + Phosphatidylglycerophosphate (15-methyl-hexadecanoyl, iso-C17) | cytoplasm | 2.7.8.5 | DV52_RS03005 or WP_000866197.1 | -
isoheptadecanoyl-Phosphatidylglycerophosphate phosphohydrolase | Water + Phosphatidylglycerophosphate (15-methyl-hexadecanoyl, iso-C17) => Phosphatidylglycerol (15-methyl-hexadecanoyl, iso-C17) + hydrogenphosphate | cytoplasm | 3.1.3.27 | WP_000357117.1 or DV52_RS04875 | -
isoheptadecanoyl-CDPdiacylglycerol-serine O-phosphatidyltransferase | CDP-1,2-diisoheptadecanoylglycerol (15-methyl-hexadecanoyl, iso-C17) + L-serine => CMP + proton + Phosphatidylserine (15-methyl-hexadecanoyl, iso-C17) | cytoplasm | 2.7.8.8 | DV52_RS02735 or WP_001122196.1 | -
isoheptadecanoyl-phosphatidylserine decarboxylase | proton + Phosphatidylserine (15-methyl-hexadecanoyl, iso-C17) => Carbon dioxide + Phosphatidylethanolamine (15-methyl-hexadecanoyl, iso-C17) | cytoplasm | 4.1.1.65 | WP_000226171.1 | -
isoheptadecanoyl-glycerol-3-phosphate O-acyltransferase | Glycerol 3-phosphate + fa11coa, Iso-C17:0 CoA Isoheptadecanoyl-CoA => 1-isoheptadecanoyl-sn-glycerol 3-phosphate (15-methyl-hexadecanoyl, iso-C17) + Coenzyme A | cytoplasm | 2.3.1.15 | WP_001879001.1 or (DV52_RS01880 and DV52_RS00370) | -
isohexadecanoyl-1-acylglycerol-3-phosphate O-acyltransferase | 1-isohexadecanoyl-sn-glycerol 3-phosphate (14-methyl-pentadecanoyl, iso-C16) + fa6coa,Iso-C16:0 CoA Isohexadecanoyl-CoA => Coenzyme A + proton + 1,2-diisohexadecanoyl-sn-glycerol 3-phosphate (14-methyl-pentadecanoyl, iso-C16) | cytoplasm | 2.3.1.51 | WP_000841635.1 or DV52_RS07715 | -
isohexadecanoyl-phosphatidate cytidylyltransferase | CTP + proton + 1,2-diisohexadecanoyl-sn-glycerol 3-phosphate (14-methyl-pentadecanoyl, iso-C16) => CDP-1,2-diisohexadecanoylglycerol (14-methyl-pentadecanoyl, iso-C16) + Diphosphate | cytoplasm | 2.7.7.41 | DV52_RS07985 or WP_000656956.1 or DV52_RS01950 | -
isohexadecanoyl-CDPdiacylglycerolsn-glycerol-3-phosphate 3-phosphatidyltransferase | CDP-1,2-diisohexadecanoylglycerol (14-methyl-pentadecanoyl, iso-C16) + Glycerol 3-phosphate => CMP + proton + Phosphatidylglycerophosphate (14-methylpentadecanoyl, iso-C16) | cytoplasm | 2.7.8.5 | WP_000866197.1 or DV52_RS03005 | -
isohexadecanoyl-Phosphatidylglycerophosphate phosphohydrolase | Water + Phosphatidylglycerophosphate (14-methylpentadecanoyl, iso-C16) => Phosphatidylglycerol (14-methylpentadecanoyl, iso-C16) + hydrogenphosphate | cytoplasm | 3.1.3.27 | WP_000357117.1 or DV52_RS04875 | -
isohexadecanoyl-CDPdiacylglycerol-serine O-phosphatidyltransferase | CDP-1,2-diisohexadecanoylglycerol (14-methyl-pentadecanoyl, iso-C16) + L-serine => CMP + proton + Phosphatidylserine (14-methyl-pentadecanoyl, iso-C16) | cytoplasm | 2.7.8.8 | WP_001122196.1 or DV52_RS02735 | -
isohexadecanoyl-phosphatidylserine decarboxylase | proton + Phosphatidylserine (14-methyl-pentadecanoyl, iso-C16) => Carbon dioxide + Phosphatidylethanolamine (14-methyl-pentadecanoyl, iso-C16) | cytoplasm | 4.1.1.65 | WP_000226171.1 | -
isohexadecanoyl-glycerol-3-phosphate O-acyltransferase | Glycerol 3-phosphate + proton + fa6coa,Iso-C16:0 CoA Isohexadecanoyl-CoA => 1-isohexadecanoyl-sn-glycerol 3-phosphate (14-methyl-pentadecanoyl, iso-C16) + Coenzyme A | cytoplasm | 2.3.1.15 | WP_001879001.1 or (DV52_RS01880 and DV52_RS00370) | -
anteisopentadecanoyl-1-acylglycerol-3-phosphate O-acyltransferase | 1-anteisopentadecanoyl-sn-glycerol 3-phosphate (12-methyl-tetradecanoyl, anteiso-C15) + fa4coa,Anteiso-C15:0 CoA Anteisopentadecanoyl-CoA => Coenzyme A + proton + 1,2-dianteisopentadecanoyl-sn-glycerol 3-phosphate (12-methyl-tetradecanoyl, anteiso-C15) | cytoplasm | 2.3.1.51 | DV52_RS07715 or WP_000841635.1 | -
anteisopentadecanoyl-phosphatidate cytidylyltransferase | CTP + proton + 1,2-dianteisopentadecanoyl-sn-glycerol 3-phosphate (12-methyl-tetradecanoyl, anteiso-C15) => CDP-1,2-dianteisopentadecanoylglycerol (12-methyl-tetradecanoyl, anteiso-C15) + Diphosphate | cytoplasm | 2.7.7.41 | DV52_RS07985 or WP_000656956.1 or DV52_RS01950 | -
anteisopentadecanoyl-CDPdiacylglycerolsn-glycerol-3-phosphate 3-phosphatidyltransferase | CDP-1,2-dianteisopentadecanoylglycerol (12-methyl-tetradecanoyl, anteiso-C15) + Glycerol 3-phosphate => CMP + proton + Phosphatidylglycerophosphate (12-methyl-tetradecanoyl, anteiso-C15) | cytoplasm | 2.7.8.5 | DV52_RS03005 or WP_000866197.1 | -
anteisopentadecanoyl-Phosphatidylglycerophosphate phosphohydrolase | Water + Phosphatidylglycerophosphate (12-methyl-tetradecanoyl, anteiso-C15) => Phosphatidylglycerol (12-methyl-tetradecanoyl, anteiso-C15) + hydrogenphosphate | cytoplasm | 3.1.3.27 | WP_000357117.1 or DV52_RS04875 | -
anteisopentadecanoyl-CDPdiacylglycerol-serine O-phosphatidyltransferase | CDP-1,2-dianteisopentadecanoylglycerol (12-methyl-tetradecanoyl, anteiso-C15) + L-serine => CMP + proton + Phosphatidylserine (12-methyl-tetradecanoyl, anteiso-C15) | cytoplasm | 2.7.8.8 | WP_001122196.1 or DV52_RS02735 | -
anteisopentadecanoyl-phosphatidylserine decarboxylase | proton + Phosphatidylserine (12-methyl-tetradecanoyl, anteiso-C15) => Carbon dioxide + Phosphatidylethanolamine (12-methyl-tetradecanoyl, anteiso-C15) | cytoplasm | 4.1.1.65 | WP_000226171.1 | -
anteisopentadecanoyl-glycerol-3-phosphate O-acyltransferase | fa4coa,Anteiso-C15:0 CoA Anteisopentadecanoyl-CoA + Glycerol 3-phosphate + proton => 1-anteisopentadecanoyl-sn-glycerol 3-phosphate (12-methyl-tetradecanoyl, anteiso-C15) + Coenzyme A | cytoplasm | 2.3.1.15 | WP_001879001.1 or (DV52_RS00370 and DV52_RS01880) | -
anteisoheptadecanoyl-1-acylglycerol-3-phosphate O-acyltransferase | 1-anteisoheptadecanoyl-sn-glycerol 3-phosphate (14-methyl-hexadecanoyl, anteiso-C17) + fa12coa,Anteiso-C17:0 CoA Anteisoheptadecanoyl-CoA => Coenzyme A + 1,2-dianteisoheptadecanoyl-sn-glycerol 3-phosphate (14-methyl-hexadecanoyl, anteiso-C17) | cytoplasm | 2.3.1.51 | DV52_RS07715 or WP_000841635.1 | -
anteisoheptadecanoyl-phosphatidate cytidylyltransferase | CTP + proton + 1,2-dianteisoheptadecanoyl-sn-glycerol 3-phosphate (14-methyl-hexadecanoyl, anteiso-C17) => CDP-1,2-dianteisoheptadecanoylglycerol (14-methyl-hexadecanoyl, anteiso-C17) + Diphosphate | cytoplasm | 2.7.7.41 | WP_000656956.1 or DV52_RS07985 or DV52_RS01950 | -
anteisoheptadecanoyl-CDPdiacylglycerolsn-glycerol-3-phosphate 3-phosphatidyltransferase | CDP-1,2-dianteisoheptadecanoylglycerol (14-methyl-hexadecanoyl, anteiso-C17) + Glycerol 3-phosphate => CMP + proton + Phosphatidylglycerophosphate (14-methyl-hexadecanoyl, anteiso-C17) | cytoplasm | 2.7.8.5 | DV52_RS03005 or WP_000866197.1 | -
anteisoheptadecanoyl-Phosphatidylglycerophosphate phosphohydrolase | Water + Phosphatidylglycerophosphate (14-methyl-hexadecanoyl, anteiso-C17) => Phosphatidylglycerol (14-methyl-hexadecanoyl, anteiso-C17) + hydrogenphosphate | cytoplasm | 3.1.3.27 | DV52_RS04875 or WP_000357117.1 | -
anteisoheptadecanoyl-CDPdiacylglycerol-serine O-phosphatidyltransferase | CDP-1,2-dianteisoheptadecanoylglycerol (14-methyl-hexadecanoyl, anteiso-C17) + L-serine => CMP + proton + Phosphatidylserine (14-methyl-hexadecanoyl, anteiso-C17) | cytoplasm | 2.7.8.8 | DV52_RS02735 or WP_001122196.1 | -
anteisoheptadecanoyl-phosphatidylserine decarboxylase | proton + Phosphatidylserine (14-methyl-hexadecanoyl, anteiso-C17) => Carbon dioxide + Phosphatidylethanolamine (14-methyl-hexadecanoyl, anteiso-C17) | cytoplasm | 4.1.1.65 | WP_000226171.1 | -
anteisoheptadecanoyl-glycerol-3-phosphate O-acyltransferase | fa12coa,Anteiso-C17:0 CoA Anteisoheptadecanoyl-CoA + Glycerol 3-phosphate => 1-anteisoheptadecanoyl-sn-glycerol 3-phosphate (14-methyl-hexadecanoyl, anteiso-C17) + Coenzyme A | cytoplasm | 2.3.1.15 | WP_001879001.1 or (DV52_RS00370 and DV52_RS01880) | -
N-Acyl-L-amino-acid amidohydrolase | N-Acyl-L-amino acid + Water <=> R total + proton + L-2-Amino acid | cytoplasm | - | WP_000339245.1 | -
6-carboxyhexanoate-CoA ligase | ATP + Coenzyme A + Pimelate => AMP + Pimeloyl-CoA + Diphosphate | cytoplasm | 6.2.1.14 | - | -
Choline dehydrogenase (NADP) | Choline + Nicotinamide adenine dinucleotide phosphate <=> betaine aldehyde + proton + Nicotinamide adenine dinucleotide phosphate - reduced | cytoplasm | - | DV52_RS00555 or DV52_RS04320 | -
diacylglycerol kinase (n-C12:0) | 1,2-Diacyl-sn-glycerol (didodecanoyl, n-C12:0) + ATP => ADP + proton + 1,2-didodecanoyl-sn-glycerol 3-phosphate | cytoplasm | 2.7.1.107 | DV52_RS04255 or WP_001279253.1 | -
CDP-diacylglycerol synthetase (n-C12:0) | CTP + proton + 1,2-didodecanoyl-sn-glycerol 3-phosphate => CDP-1,2-didodecanoylglycerol + Diphosphate | cytoplasm | 2.7.7.41 | DV52_RS07985 or WP_000656956.1 or DV52_RS01950 | -
CDP-Diacylglycerol pyrophostatase (n-C12:0) | CDP-1,2-didodecanoylglycerol + Water => CMP + 2 proton + 1,2-didodecanoyl-sn-glycerol 3-phosphate | cytoplasm | 3.6.1.26 | DV52_RS05540 | -
Phosphatidylglycerol synthase (n-C12:0) | CDP-1,2-didodecanoylglycerol + Glycerol 3-phosphate => CMP + proton + Phosphatidylglycerophosphate (didodecanoyl, n-C12:0) | cytoplasm | 2.7.8.5 | WP_000866197.1 or DV52_RS03005 | -
phosphatidylglycerol phosphate phosphatase (n-C14:0) | Water + Phosphatidylglycerophosphate (didodecanoyl, n-C12:0) => Phosphatidylglycerol (didodecanoyl, n-C12:0) + hydrogenphosphate | cytoplasm | 3.1.3.27 | DV52_RS04875 or WP_000357117.1 | -
Phosphatidylserine syntase (n-C12:0) | CDP-1,2-didodecanoylglycerol + L-serine => CMP + proton + phosphatidylserine (didodecanoyl, n-C12:0) | cytoplasm | 2.7.8.8 | WP_001122196.1 or DV52_RS02735 | -
Phosphatidylserine decarboxylase (n-C12:0) | proton + phosphatidylserine (didodecanoyl, n-C12:0) => Carbon dioxide + phosphatidylethanolamine (didodecanoyl, n-C12:0) | cytoplasm | 4.1.1.65 | WP_000226171.1 | -
diacylglycerol kinase (n-C14:0) | 1,2-Diacyl-sn-glycerol (ditetradecanoyl, n-C14:0) + ATP => ADP + proton + 1,2-ditetradecanoyl-sn-glycerol 3-phosphate | cytoplasm | 2.7.1.107 | WP_001279253.1 or DV52_RS04255 | -
diacylglycerol kinase (n-C14:1) | 1,2-Diacyl-sn-glycerol (ditetradec-7-enoyl, n-C14:1) + ATP => ADP + proton + 1,2-ditetradec-7-enoyl-sn-glycerol 3-phosphate | cytoplasm | 2.7.1.107 | WP_001279253.1 or DV52_RS04255 | -
CDP-diacylglycerol synthetase (n-C14:1) | CTP + proton + 1,2-ditetradec-7-enoyl-sn-glycerol 3-phosphate => CDP-1,2-ditetradec-7-enoylglycerol + Diphosphate | cytoplasm | 2.7.7.41 | DV52_RS07985 or WP_000656956.1 or DV52_RS01950 | -
CDP-Diacylglycerol pyrophostatase (n-C14:1) | CDP-1,2-ditetradec-7-enoylglycerol + Water => CMP + 2 proton + 1,2-ditetradec-7-enoyl-sn-glycerol 3-phosphate | cytoplasm | 3.6.1.26 | DV52_RS05540 | -
Phosphatidylglycerol synthase (n-C14:1) | CDP-1,2-ditetradec-7-enoylglycerol + Glycerol 3-phosphate => CMP + proton + Phosphatidylglycerophosphate (ditetradec-7-enoyl, n-C14:1) | cytoplasm | 2.7.8.5 | DV52_RS03005 or WP_000866197.1 | -
phosphatidylglycerol phosphate phosphatase (n-C14:1) | Water + Phosphatidylglycerophosphate (ditetradec-7-enoyl, n-C14:1) => Phosphatidylglycerol (ditetradec-7-enoyl, n-C14:1) + hydrogenphosphate | cytoplasm | 3.1.3.27 | WP_000357117.1 or DV52_RS04875 | -
Phosphatidylserine syntase (n-C14:1) | CDP-1,2-ditetradec-7-enoylglycerol + L-serine => CMP + proton + phosphatidylserine (ditetradec-7-enoyl, n-C14:1) | cytoplasm | 2.7.8.8 | DV52_RS02735 or WP_001122196.1 | -
Phosphatidylserine decarboxylase (n-C14:1) | proton + phosphatidylserine (ditetradec-7-enoyl, n-C14:1) => Carbon dioxide + phosphatidylethanolamine (ditetradec-7-enoyl, n-C14:1) | cytoplasm | 4.1.1.65 | WP_000226171.1 | -
diacylglycerol kinase (n-C16:0) | 1,2-Diacyl-sn-glycerol (dihexadecanoyl, n-C16:0) + ATP => ADP + proton + 1,2-dihexadecanoyl-sn-glycerol 3-phosphate | cytoplasm | 2.7.1.107 | WP_001279253.1 or DV52_RS04255 | -
diacylglycerol kinase (n-C16:1) | 1,2-Diacyl-sn-glycerol (dihexadec-9-enoyl, n-C16:1) + ATP => ADP + proton + 1,2-dihexadec-9-enoyl-sn-glycerol 3-phosphate | cytoplasm | 2.7.1.107 | DV52_RS04255 or WP_001279253.1 | -
CDP-diacylglycerol synthetase (n-C16:1) | CTP + proton + 1,2-dihexadec-9-enoyl-sn-glycerol 3-phosphate => CDP-1,2-dihexadec-9-enoylglycerol + Diphosphate | cytoplasm | 2.7.7.41 | DV52_RS07985 or WP_000656956.1 or DV52_RS01950 | -
CDP-Diacylglycerol pyrophostatase (n-C16:1) | CDP-1,2-dihexadec-9-enoylglycerol + Water => CMP + 2 proton + 1,2-dihexadec-9-enoyl-sn-glycerol 3-phosphate | cytoplasm | 3.6.1.26 | DV52_RS05540 | -
Phosphatidylglycerol synthase (n-C16:1) | CDP-1,2-dihexadec-9-enoylglycerol + Glycerol 3-phosphate => CMP + proton + Phosphatidylglycerophosphate (dihexadec-9-enoyl, n-C16:1) | cytoplasm | 2.7.8.5 | WP_000866197.1 or DV52_RS03005 | -
phosphatidylglycerol phosphate phosphatase (n-C16:1) | Water + Phosphatidylglycerophosphate (dihexadec-9-enoyl, n-C16:1) => Phosphatidylglycerol (dihexadec-9-enoyl, n-C16:1) + hydrogenphosphate | cytoplasm | 3.1.3.27 | DV52_RS04875 or WP_000357117.1 | -
Phosphatidylserine syntase (n-C16:1) | CDP-1,2-dihexadec-9-enoylglycerol + L-serine => CMP + proton + phosphatidylserine (dihexadec-9-enoyl, n-C16:1) | cytoplasm | 2.7.8.8 | WP_001122196.1 or DV52_RS02735 | -
Phosphatidylserine decarboxylase (n-C16:1) | proton + phosphatidylserine (dihexadec-9-enoyl, n-C16:1) => Carbon dioxide + phosphatidylethanolamine (dihexadec-9enoyl, n-C16:1) | cytoplasm | 4.1.1.65 | WP_000226171.1 | -
diacylglycerol kinase (n-C18:0) | 1,2-Diacyl-sn-glycerol (dioctadecanoyl, n-C18:0) + ATP => ADP + proton + 1,2-dioctadecanoyl-sn-glycerol 3-phosphate | cytoplasm | 2.7.1.107 | DV52_RS04255 or WP_001279253.1 | -
diacylglycerol kinase (n-C18:1) | 1,2-Diacyl-sn-glycerol (dioctadec-11-enoyl, n-C18:1) + ATP => ADP + proton + 1,2-dioctadec-11-enoyl-sn-glycerol 3-phosphate | cytoplasm | 2.7.1.107 | DV52_RS04255 or WP_001279253.1 | -
CDP-diacylglycerol synthetase (n-C18:1) | CTP + proton + 1,2-dioctadec-11-enoyl-sn-glycerol 3-phosphate => CDP-1,2-dioctadec-11-enoylglycerol + Diphosphate | cytoplasm | 2.7.7.41 | WP_000656956.1 or DV52_RS07985 or DV52_RS01950 | -
CDP-Diacylglycerol pyrophostatase (n-C18:1) | CDP-1,2-dioctadec-11-enoylglycerol + Water => CMP + 2 proton + 1,2-dioctadec-11-enoyl-sn-glycerol 3-phosphate | cytoplasm | 3.6.1.26 | DV52_RS05540 | -
Phosphatidylglycerol synthase (n-C18:1) | CDP-1,2-dioctadec-11-enoylglycerol + Glycerol 3-phosphate => CMP + proton + Phosphatidylglycerophosphate (dioctadec-11-enoyl, n-C18:1) | cytoplasm | 2.7.8.5 | WP_000866197.1 or DV52_RS03005 | -
phosphatidylglycerol phosphate phosphatase (n-C18:1) | Water + Phosphatidylglycerophosphate (dioctadec-11-enoyl, n-C18:1) => Phosphatidylglycerol (dioctadec-11-enoyl, n-C18:1) + hydrogenphosphate | cytoplasm | 3.1.3.27 | WP_000357117.1 or DV52_RS04875 | -
Phosphatidylserine syntase (n-C18:1) | CDP-1,2-dioctadec-11-enoylglycerol + L-serine => CMP + proton + phosphatidylserine (dioctadec-11-enoyl, n-C18:1) | cytoplasm | 2.7.8.8 | DV52_RS02735 or WP_001122196.1 | -
Phosphatidylserine decarboxylase (n-C18:1) | proton + phosphatidylserine (dioctadec-11-enoyl, n-C18:1) => Carbon dioxide + phosphatidylethanolamine (dioctadec-11-enoyl, n-C18:1) | cytoplasm | 4.1.1.65 | WP_000226171.1 | -
Ethanolamine-Phosphate Cytidylyltransferase | (2-Aminoethyl)phosphonate + CTP + proton => CMP-2-aminoethylphosphonate + Diphosphate | cytoplasm | 2.7.7.14 | DV52_RS07660 | -
glycerol-3-phosphate acyltransferase (C12:0) | Dodecanoyl-ACP (n-C12:0ACP) + Glycerol 3-phosphate => 1-acyl-sn-glycerol 3-phosphate(2-) + acyl carrier protein | cytoplasm | 2.3.1.15 | WP_001879001.1 or (DV52_RS00370 and DV52_RS01880) | -
1-tetradecanoyl-sn-glycerol 3-phosphate O-acyltransferase (n-C12:0) | 1-acyl-sn-glycerol 3-phosphate(2-) + Dodecanoyl-ACP (n-C12:0ACP) => acyl carrier protein + 1,2-didodecanoyl-sn-glycerol 3-phosphate | cytoplasm | 2.3.1.51 | DV52_RS07715 or WP_000841635.1 | -
glycerol-3-phosphate acyltransferase (C14:0) | Glycerol 3-phosphate + Myristoyl-ACP (n-C14:0ACP) => 1-tetradecanoyl-sn-glycerol 3-phosphate + acyl carrier protein | cytoplasm | 2.3.1.15 | WP_001879001.1 or (DV52_RS00370 and DV52_RS01880) | -
1-tetradecanoyl-sn-glycerol 3-phosphate O-acyltransferase (n-C14:0) | 1-tetradecanoyl-sn-glycerol 3-phosphate + Myristoyl-ACP (n-C14:0ACP) => acyl carrier protein + 1,2-ditetradecanoyl-sn-glycerol 3-phosphate | cytoplasm | 2.3.1.51 | DV52_RS07715 or WP_000841635.1 | -
glycerol-3-phosphate acyltransferase (C14:1) | Glycerol 3-phosphate + cis-tetradec-7-enoyl-[acyl-carrier protein] (n-C14:1) => 1-tetradec-7-enoyl-sn-glycerol 3-phosphate + acyl carrier protein | cytoplasm | 2.3.1.15 | WP_001879001.1 or (DV52_RS01880 and DV52_RS00370) | -
1-tetradec-7-enoyl-sn-glycerol 3-phosphate O-acyltransferase (n-C14:1) | 1-tetradec-7-enoyl-sn-glycerol 3-phosphate + cis-tetradec-7-enoyl-[acyl-carrier protein] (n-C14:1) => acyl carrier protein + 1,2-ditetradec-7-enoyl-sn-glycerol 3-phosphate | cytoplasm | 2.3.1.51 | WP_000841635.1 or DV52_RS07715 | -
glycerol-3-phosphate acyltransferase (C16:0) | Glycerol 3-phosphate + Palmitoyl-ACP (n-C16:0ACP) => 1-hexadecanoyl-sn-glycerol 3-phosphate + acyl carrier protein | cytoplasm | 2.3.1.15 | WP_001879001.1 or (DV52_RS00370 and DV52_RS01880) | -
1-hexadecanoyl-sn-glycerol 3-phosphate O-acyltransferase (n-C16:0) | 1-hexadecanoyl-sn-glycerol 3-phosphate + Palmitoyl-ACP (n-C16:0ACP) => acyl carrier protein + 1,2-dihexadecanoyl-sn-glycerol 3-phosphate | cytoplasm | 2.3.1.51 | DV52_RS07715 or WP_000841635.1 | -
glycerol-3-phosphate acyltransferase (C16:1) | Glycerol 3-phosphate + cis-hexadec-9-enoyl-[acyl-carrier protein] (n-C16:1) => 1-hexadec-9-enoyl-sn-glycerol 3-phosphate + acyl carrier protein | cytoplasm | 2.3.1.15 | WP_001879001.1 or (DV52_RS01880 and DV52_RS00370) | -
1-hexadec-7-enoyl-sn-glycerol 3-phosphate O-acyltransferase (n-C16:1) | 1-hexadec-9-enoyl-sn-glycerol 3-phosphate + cis-hexadec-9-enoyl-[acyl-carrier protein] (n-C16:1) => acyl carrier protein + 1,2-dihexadec-9-enoyl-sn-glycerol 3-phosphate | cytoplasm | 2.3.1.51 | WP_000841635.1 or DV52_RS07715 | -
glycerol-3-phosphate acyltransferase (C18:0) | Glycerol 3-phosphate + Octadecanoyl-ACP (n-C18:0ACP) => 1-octadecanoyl-sn-glycerol 3-phosphate + acyl carrier protein | cytoplasm | 2.3.1.15 | WP_001879001.1 or (DV52_RS01880 and DV52_RS00370) | -
1-octadecanoyl-sn-glycerol 3-phosphate O-acyltransferase (n-C18:0) | 1-octadecanoyl-sn-glycerol 3-phosphate + Octadecanoyl-ACP (n-C18:0ACP) => acyl carrier protein + 1,2-dioctadecanoyl-sn-glycerol 3-phosphate | cytoplasm | 2.3.1.51 | WP_000841635.1 or DV52_RS07715 | -
glycerol-3-phosphate acyltransferase (C18:1) | Glycerol 3-phosphate + cis-octadec-11-enoyl-[acyl-carrier protein] (n-C18:1) => 1-octadec-11-enoyl-sn-glycerol 3-phosphate + acyl carrier protein | cytoplasm | 2.3.1.15 | WP_001879001.1 or (DV52_RS00370 and DV52_RS01880) | -
1-octadec-7-enoyl-sn-glycerol 3-phosphate O-acyltransferase (n-C18:1) | 1-octadec-11-enoyl-sn-glycerol 3-phosphate + cis-octadec-11-enoyl-[acyl-carrier protein] (n-C18:1) => acyl carrier protein + 1,2-dioctadec-11-enoyl-sn-glycerol 3-phosphate | cytoplasm | 2.3.1.51 | WP_000841635.1 or DV52_RS07715 | -
Glycerol-3-Phosphate Dehydrogenase (NAD) | Glycerol 3-phosphate + Nicotinamide adenine dinucleotide <=> Dihydroxyacetone phosphate + proton + Nicotinamide adenine dinucleotide - reduced | cytoplasm | 1.1.1.94 | DV52_RS05995 or DV52_RS05995 | -
glycerol-3-phosphate dehydrogenase (NADP) | Glycerol 3-phosphate + Nicotinamide adenine dinucleotide phosphate => Dihydroxyacetone phosphate + proton + Nicotinamide adenine dinucleotide phosphate - reduced | cytoplasm | 1.1.1.94 | DV52_RS05995 or DV52_RS05995 | -
Phosphatidylcholine:Sterol O-Acyltransferase | cholesterol + Phosphatidylcholine => lysophosphatidylcholine + cholesterol ester | cytoplasm | 2.3.1.43 | WP_000491922.1 or DV52_RS03735 | -
Lysolecithin 2,3-acylmutase | 2-Acyl-Sn-Glycero-3-Phosphocholine <=> lysophosphatidylcholine | cytoplasm | - | DV52_RS07350 or DV52_RS01290 or WP_000688438.1 | -
anteisoheptadecanoyl-Diacylglycerol kinase | 1,2-Dianteisoheptadecanoyl-sn-glycerol + ATP => ADP + proton + 1,2-dianteisoheptadecanoyl-sn-glycerol 3-phosphate (14-methyl-hexadecanoyl, anteiso-C17) | cytoplasm | 2.7.1.107 | DV52_RS04255 or WP_001279253.1 | -
anteisopentadecanoyl-Diacylglycerol kinase | 1,2-Dianteisopentadecanoyl-sn-glycerol + ATP => ADP + proton + 1,2-dianteisopentadecanoyl-sn-glycerol 3-phosphate (12-methyl-tetradecanoyl, anteiso-C15) | cytoplasm | 2.7.1.107 | WP_001279253.1 or DV52_RS04255 | -
isoheptadecanoyl-Diacylglycerol kinase | 1,2-Diisoheptadecanoyl-sn-glycerol + ATP => ADP + proton + 1,2-diisoheptadecanoyl-sn-glycerol 3-phosphate (15-methyl-hexadecanoyl, iso-C17) | cytoplasm | 2.7.1.107 | DV52_RS04255 or WP_001279253.1 | -
isohexadecanoyl-Diacylglycerol kinase | 1,2-Diisohexadecanoyl-sn-glycerol + ATP => ADP + proton + 1,2-diisohexadecanoyl-sn-glycerol 3-phosphate (14-methyl-pentadecanoyl, iso-C16) | cytoplasm | 2.7.1.107 | DV52_RS04255 or WP_001279253.1 | -
isopentadecanoyl-Diacylglycerol kinase | 1,2-Diisopentadecanoyl-sn-glycerol + ATP => ADP + proton + 1,2-diisopentadecanoyl-sn-glycerol 3-phosphate (13-methyl-tetradecanoyl, iso-C15) | cytoplasm | 2.7.1.107 | WP_001279253.1 or DV52_RS04255 | -
isotetradecanoyl-Diacylglycerol kinase | 1,2-Diisotetradecanoyl-sn-glycerol + ATP => ADP + proton + 1,2-diisotetradecanoyl-sn-glycerol 3-phosphate (12-methyl-tridecanoyl, iso-C14) | cytoplasm | 2.7.1.107 | DV52_RS04255 or WP_001279253.1 | -
CTP:N-methylethanolamine-phosphate cytidylyltransferase | N-methylethanolaminium phosphate(1-) + CTP + proton <=> CDP-N-methylethanolamine + Diphosphate | cytoplasm | - | DV52_RS02990 | -
Phosphoethanolamine Cytidyltransferase | CTP + O-phosphonatoethanaminium(1-) + proton => CDP-ethanolamine(1-) + Diphosphate | cytoplasm | 2.7.7.14 | DV52_RS07660 | -
Alkyl Acylglycerol Phosphoethanolamine Transferase | 1-alkyl 2-acylglycerol + CDP-ethanolamine(1-) + proton => 1-alkyl 2-acylglycerol 3-phosphoethanolamine + CMP + Water | cytoplasm | - | WP_000967159.1 or DV52_RS03215 | -

Subsystem: Glycerophospholipid metabolism